Glycine, serine and threonine metabolism in an organism or community that the file does not name
Subsystem of Seed170187_1_SEED_model (streppneumo/isp), a genome-scale metabolic model of an organism or community that the file does not name. It holds 12 reactions and 13 genes.
The model file names no subsystems; reactions are grouped by the subsystem or pathway that their identifiers have in BiGG, VMH, KEGG or MetaCyc, so a group may be only a fragment of its pathway.

1. L-O-Phosphoserine phosphohydrolase, EC 3.1.3.3
   phosphoserine + H2O -> H+ + Phosphate + L-Serine  (cytosol)
   Genes: 0000000.0.peg.2182

2. 5,10-Methylenetetrahydrofolate:glycine hydroxymethyltransferase, EC 2.1.2.1
   H2O + 5-10-Methylenetetrahydrofolate + Glycine <-> Tetrahydrofolate + L-Serine  (cytosol)
   Genes: 0000000.0.peg.946

3. L-Serine hydro-lyase (adding indoleglycerol-phosphate), EC 4.2.1.20
   Indoleglycerol phosphate + L-Serine <-> L-Tryptophan + Glyceraldehyde3-phosphate + H2O  (cytosol)
   Genes: 0000000.0.peg.1691 and 0000000.0.peg.1692

4. L-serine ammonia-lyase, EC 4.3.1.17
   L-Serine -> Pyruvate + NH3  (cytosol)
   Genes: 0000000.0.peg.100 and 0000000.0.peg.99

5. L-Homoserine:NAD+ oxidoreductase, EC 1.1.1.3
   NAD + L-Homoserine <-> H+ + L-Aspartate4-semialdehyde + NADH  (cytosol)
   Genes: 0000000.0.peg.1266

6. L-Homoserine:NADP+ oxidoreductase, EC 1.1.1.3
   NADP + L-Homoserine <-> H+ + L-Aspartate4-semialdehyde + NADPH  (cytosol)
   Genes: 0000000.0.peg.1266

7. ATP:(R)-glycerate 3-phosphotransferase, EC 2.7.1.31
   ATP + Glycerate <-> 3-Phosphoglycerate + ADP  (cytosol)
   Genes: 0000000.0.peg.1043

8. ATP:L-homoserine O-phosphotransferase, EC 2.7.1.39
   ATP + L-Homoserine <-> O-Phospho-L-homoserine + ADP  (cytosol)
   Genes: 0000000.0.peg.1265

9. O-Phospho-L-homoserine phospho-lyase (adding water), EC 4.2.99.2
   H2O + O-Phospho-L-homoserine -> L-Threonine + H+ + Phosphate  (cytosol)
   Genes: 0000000.0.peg.1936

10. L-threonine ammonia-lyase, EC 4.3.1.19
   L-Threonine -> NH3 + 2-Oxobutyrate  (cytosol)
   Genes: 0000000.0.peg.418

11. ATP:L-aspartate 4-phosphotransferase, EC 2.7.2.4
   H+ + ATP + L-Aspartate <-> 4-Phospho-L-aspartate + ADP  (cytosol)
   Genes: 0000000.0.peg.383

12. L-Aspartate-4-semialdehyde:NADP+ oxidoreductase (phosphorylating), EC 1.2.1.11
   4-Phospho-L-aspartate + NADPH -> NADP + L-Aspartate4-semialdehyde + Phosphate  (cytosol)
   Genes: 0000000.0.peg.936

Genes: 0000000.0.peg.2182, 0000000.0.peg.1936, 0000000.0.peg.1266, 0000000.0.peg.936, 0000000.0.peg.1043, 0000000.0.peg.946, 0000000.0.peg.418, 0000000.0.peg.1265, 0000000.0.peg.1691, 0000000.0.peg.1692, 0000000.0.peg.383, 0000000.0.peg.100, 0000000.0.peg.99